# Metabolic pathways - Bifidobacterium adolescentis 22L (part 4 of 4)
KEGG pathway badl01100
Organism: Bifidobacterium adolescentis 22L (Prokaryotes > Bacteria > Actinomycetota > Bifidobacterium)
The steps and any description are KEGG's general ones. This genome's genes are matched to them by orthology.

## Further reactions
- meso-2,6-Diaminoheptanedioate <=> UDP-N-acetylmuramoyl-L-alanyl-gamma-D-glutamyl-meso-2,6-diaminopimelate. ATP + UDP-N-acetylmuramoyl-L-alanyl-D-glutamate + meso-2,6-Diaminoheptanedioate <=> ADP + Orthophosphate + UDP-N-acetylmuramoyl-L-alanyl-gamma-D-glutamyl-meso-2,6-diaminopimelate (R02788, EC 6.3.2.13). Catalysed by UDP-N-acetylmuramoyl-L-alanyl-D-glutamate--2,6-diaminopimelate ligase: BADO_1136.
- UDP-N-acetylmuramoyl-L-alanyl-gamma-D-glutamyl-meso-2,6-diaminopimelate <=> UDP-N-acetylmuramoyl-L-alanyl-D-glutamyl-6-carboxy-L-lysyl-D-alanyl-D-alanine. ATP + UDP-N-acetylmuramoyl-L-alanyl-gamma-D-glutamyl-meso-2,6-diaminopimelate + D-Alanyl-D-alanine <=> ADP + Orthophosphate + UDP-N-acetylmuramoyl-L-alanyl-D-glutamyl-6-carboxy-L-lysyl-D-alanyl-D-alanine (R04617, EC 6.3.2.10). Catalysed by UDP-N-acetylmuramoyl-tripeptide--D-alanyl-D-alanine ligase: BADO_1155.
- UDP-N-acetylmuramoyl-L-alanyl-D-glutamyl-6-carboxy-L-lysyl-D-alanyl-D-alanine <=> Undecaprenyl-diphospho-N-acetylmuramoyl-L-alanyl-D-glutamyl-meso-2,6-diaminopimeloyl-D-alanyl-D-alanine. UDP-N-acetylmuramoyl-L-alanyl-D-glutamyl-6-carboxy-L-lysyl-D-alanyl-D-alanine + di-trans,poly-cis-Undecaprenyl phosphate <=> UMP + Undecaprenyl-diphospho-N-acetylmuramoyl-L-alanyl-D-glutamyl-meso-2,6-diaminopimeloyl-D-alanyl-D-alanine (R05630, EC 2.7.8.13). Catalysed by phospho-N-acetylmuramoyl-pentapeptide-transferase: BADO_1154.
- Undecaprenyl-diphospho-N-acetylmuramoyl-L-alanyl-D-glutamyl-meso-2,6-diaminopimeloyl-D-alanyl-D-alanine <=> Undecaprenyl-diphospho-N-acetylmuramoyl-(N-acetylglucosamine)-L-alanyl-D-glutamyl-meso-2,6-diaminopimeloyl-D-alanyl-D-alanine. Undecaprenyl-diphospho-N-acetylmuramoyl-L-alanyl-D-glutamyl-meso-2,6-diaminopimeloyl-D-alanyl-D-alanine + UDP-N-acetyl-alpha-D-glucosamine <=> Undecaprenyl-diphospho-N-acetylmuramoyl-(N-acetylglucosamine)-L-alanyl-D-glutamyl-meso-2,6-diaminopimeloyl-D-alanyl-D-alanine + UDP (R05032, EC 2.4.1.227). Catalysed by UDP-N-acetylglucosamine--N-acetylmuramyl-(pentapeptide) pyrophosphoryl-undecaprenol N-acetylglucosamine transferase: BADO_1151.
- Sucrose <=> D-Glucose + D-Fructose. Sucrose + H2O <=> D-Fructose + D-Glucose (R00801, EC 3.2.1.10, 3.2.1.20, 3.2.1.26). Catalysed by oligo-1,6-glucosidase: BADO_1677; alpha-glucosidase: BADO_0467, BADO_1445; beta-fructofuranosidase: BADO_1283, BADO_1401.
- Sucrose <=> D-Glucose 1-phosphate. Sucrose + Orthophosphate <=> D-Fructose + D-Glucose 1-phosphate (R00803, EC 2.4.1.7). Catalysed by sucrose phosphorylase: BADO_0067.
- Cellobiose <=> D-Glucose. Cellobiose + H2O <=> 2 D-Glucose (R00306, EC 3.2.1.21). Catalysed by beta-glucosidase: BADO_1340, BADO_1344, BADO_1705, BADO_1725; beta-glucosidase: BADO_0074, BADO_1720.
- Cellobiose <=> D-Glucose 1-phosphate. Cellobiose + Orthophosphate <=> D-Glucose 1-phosphate + D-Glucose (R00952, EC 2.4.1.20). Catalysed by cellobiose phosphorylase: BADO_0454.
- Cellodextrin <=> Cellobiose. Cellodextrin + (n-2) H2O <=> (n-2) D-Glucose + Cellobiose (R02887, EC 3.2.1.21). Catalysed by beta-glucosidase: BADO_1340, BADO_1344, BADO_1705, BADO_1725; beta-glucosidase: BADO_0074, BADO_1720.
- 1,3-beta-D-Glucan <=> D-Glucose. 1,3-beta-D-Glucan + H2O <=> D-Glucose + 1,3-beta-D-Glucan (R00308, EC 3.2.1.58). Catalysed by glucan 1,3-beta-glucosidase: BADO_1348, BADO_1350.
- beta-D-Glucoside <=> D-Glucose. beta-D-Glucoside + H2O <=> D-Glucose + ROH (R03527, EC 3.2.1.21). Catalysed by beta-glucosidase: BADO_1340, BADO_1344, BADO_1705, BADO_1725; beta-glucosidase: BADO_0074, BADO_1720.
- L-Arabinose <=> L-Ribulose (R01761, EC 5.3.1.4). Catalysed by L-arabinose isomerase: BADO_1621.
- O-Succinyl-L-homoserine <=> 2-Oxobutanoate. O-Succinyl-L-homoserine + H2O <=> 2-Oxobutanoate + Succinate + Ammonia (R00999, EC 2.5.1.48). Catalysed by cystathionine gamma-synthase: BADO_0503.
- O-Succinyl-L-homoserine <=> L-Homocysteine. O-Succinyl-L-homoserine + Hydrogen sulfide <=> L-Homocysteine + Succinate (R01288, EC 2.5.1.48). Catalysed by cystathionine gamma-synthase: BADO_0503.
- Nicotinate D-ribonucleotide <=> Nicotinate. Nicotinate D-ribonucleotide + Diphosphate + ADP + Orthophosphate <=> Nicotinate + 5-Phospho-alpha-D-ribose 1-diphosphate + ATP + H2O + H+ (R01724, EC 6.3.4.21). Catalysed by nicotinate phosphoribosyltransferase: BADO_0236.
- Nicotinate D-ribonucleotide <=> Deamino-NAD+. Deamino-NAD+ + H2O <=> AMP + Nicotinate D-ribonucleotide (R03004, EC 3.6.1.22). Catalysed by NAD+ diphosphatase: BADO_1381.
- NAD+ <=> NADP+. ATP + NAD+ <=> ADP + NADP+ (R00104, EC 2.7.1.23). Catalysed by NAD+ kinase: BADO_0973.
- NAD+ <=> Nicotinamide. NAD+ + Histone N6-acetyl-L-lysine + H2O <=> Nicotinamide + Histone-L-lysine + O-Acetyl-ADP-ribose + H+ (R10633, EC 2.3.1.286). Catalysed by NAD-dependent protein deacetylase/lipoamidase: BADO_1675.
- NAD+ <=> Nicotinamide. NAD+ + Protein N6-acetyl-L-lysine + H2O <=> Nicotinamide + Protein lysine + O-Acetyl-ADP-ribose + H+ (R10634, EC 2.3.1.286). Catalysed by NAD-dependent protein deacetylase/lipoamidase: BADO_1675.
- NAD+ <=> NADP+. NADPH + NAD+ + H+ <=> NADP+ + NADH + H+ (R13176, EC 7.1.1.1). Catalysed by proton-translocating NAD(P)+ transhydrogenase subunit alpha: BADO_0771, BADO_0772; proton-translocating NAD(P)+ transhydrogenase subunit beta: BADO_0773.
- dGDP <=> dGTP. dGTP + Pyruvate <=> dGDP + Phosphoenolpyruvate (R01858, EC 2.7.1.40). Catalysed by pyruvate kinase: BADO_0722.
- dGDP <=> dGMP. ATP + dGMP <=> ADP + dGDP (R02090, EC 2.7.4.8). Catalysed by guanylate kinase: BADO_0551.
- 1,4-beta-D-Mannan <=> D-Mannose. 1,4-beta-D-Mannan + (n-1) H2O <=> n D-Mannose (R01332, EC 3.2.1.78). Catalysed by mannan endo-1,4-beta-mannosidase: BADO_0083.
- L-Alanine <=> D-Alanine (R00401, EC 5.1.1.1). Catalysed by alanine racemase: BADO_0508.
- Indole <=> L-Tryptophan. L-Serine + Indole <=> L-Tryptophan + H2O (R00674, EC 4.2.1.20). Catalysed by tryptophan synthase alpha chain: BADO_0840; tryptophan synthase beta chain: BADO_0839.
- Pyridoxamine phosphate <=> Pyridoxamine. ATP + Pyridoxamine <=> ADP + Pyridoxamine phosphate (R02493, EC 2.7.1.35). Catalysed by pyridoxine kinase: BADO_0610.
- D-Gluconic acid <=> 6-Phospho-D-gluconate. ATP + D-Gluconic acid <=> ADP + 6-Phospho-D-gluconate (R01737, EC 2.7.1.12). Catalysed by gluconokinase: BADO_0207.
- Thiamine <=> 5-(2-Hydroxyethyl)-4-methylthiazole + 4-Amino-5-hydroxymethyl-2-methylpyrimidine. Thiamine + H2O <=> 4-Amino-5-hydroxymethyl-2-methylpyrimidine + 5-(2-Hydroxyethyl)-4-methylthiazole + H+ (R02133, EC 3.5.99.2). Catalysed by thiaminase (transcriptional activator TenA): BADO_0929, BADO_1016.
- 4-Amino-5-aminomethyl-2-methylpyrimidine <=> 4-Amino-5-hydroxymethyl-2-methylpyrimidine. 4-Amino-5-aminomethyl-2-methylpyrimidine + H2O <=> 4-Amino-5-hydroxymethyl-2-methylpyrimidine + Ammonia (R09993, EC 3.5.99.2). Catalysed by thiaminase (transcriptional activator TenA): BADO_0929, BADO_1016.
- dTTP <=> dTMP. dTTP + H2O <=> dTMP + Diphosphate (R11323, EC 3.6.1.-). Catalysed by nucleoside triphosphate pyrophosphatase: BADO_1617.
- Biotin <=> Biotinyl-5'-AMP. ATP + Biotin <=> Diphosphate + Biotinyl-5'-AMP (R01074, EC 6.3.4.15). Catalysed by BirA family transcriptional regulator, biotin operon repressor / biotin---[acetyl-CoA-carboxylase] ligase: BADO_0260.
- Biotinyl-5'-AMP <=> Holo-[carboxylase]. Biotinyl-5'-AMP + Apo-[carboxylase] <=> AMP + Holo-[carboxylase] (R05145, EC 6.3.4.15). Catalysed by BirA family transcriptional regulator, biotin operon repressor / biotin---[acetyl-CoA-carboxylase] ligase: BADO_0260.
- HCO3- <=> CO2. HCO3- + H+ <=> CO2 + H2O (R10092, EC 4.2.1.1). Catalysed by carbonic anhydrase: BADO_0012.
- ADP-glucose <=> alpha-Maltose 1-phosphate. ADP-glucose + D-Glucose 1-phosphate <=> ADP + alpha-Maltose 1-phosphate (R11530, EC 2.4.1.342). Catalysed by alpha-maltose-1-phosphate synthase: BADO_0799.
- alpha-Maltose 1-phosphate <=> Amylose. alpha-Maltose 1-phosphate + Amylose(n) <=> Orthophosphate + Amylose(n+2) (R09994, EC 2.4.99.16). Catalysed by starch synthase (maltosyl-transferring): BADO_1572.
- Starch <=> Dextrin. Starch <=> Dextrin + Maltose (R02112, EC 3.2.1.1). Catalysed by alpha-amylase: BADO_0753, BADO_1355, BADO_1639.
- Maltodextrin <=> Maltose. Maltodextrin + H2O <=> Maltose (R11262, EC 3.2.1.1). Catalysed by alpha-amylase: BADO_0753, BADO_1355, BADO_1639.
- Maltose <=> D-Glucose. Maltose + H2O <=> 2 D-Glucose (R00028, EC 3.2.1.20). Catalysed by alpha-glucosidase: BADO_0467, BADO_1445.
- Maltose <=> D-Glucose. Amylose + n D-Glucose <=> n Maltose (R05196, EC 2.4.1.25). Catalysed by 4-alpha-glucanotransferase: BADO_0317, BADO_1446.
- Tetrahydrobiopterin <=> 7,8-Dihydrobiopterin. Tetrahydrobiopterin + NADP+ <=> 7,8-Dihydrobiopterin + NADPH + H+ (R11765, EC 1.5.1.3). Catalysed by dihydrofolate reductase: BADO_0395.
- Naringenin <=> Naringenin 7-O-beta-D-glucoside. Naringenin 7-O-beta-D-glucoside + H2O <=> Naringenin + beta-D-Glucose (R13081, EC 3.2.1.21). Catalysed by beta-glucosidase: BADO_1340, BADO_1344, BADO_1705, BADO_1725; beta-glucosidase: BADO_0074, BADO_1720.
- (S)-4-Hydroxymandelonitrile <=> Dhurrin. Dhurrin + H2O <=> (S)-4-Hydroxymandelonitrile + beta-D-Glucose (R10035, EC 3.2.1.21). Catalysed by beta-glucosidase: BADO_1340, BADO_1344, BADO_1705, BADO_1725; beta-glucosidase: BADO_0074, BADO_1720.
- N-Acylsphingosine <=> Glucosylceramide. Glucosylceramide + H2O <=> D-Glucose + N-Acylsphingosine (R01498, EC 3.2.1.45). Catalysed by glucosylceramidase: BADO_1351.
- Reduced FMN <=> FMN. Reduced FMN + NADP+ <=> FMN + NADPH + H+ (R05706, EC 1.5.1.38). Catalysed by FMN reductase (NADPH): BADO_1437.
- Propanoate <=> Propanoyl phosphate. ATP + Propanoate <=> ADP + Propanoyl phosphate (R01353, EC 2.7.2.1). Catalysed by acetate kinase: BADO_0734.
- myo-Inositol 4-phosphate <=> myo-Inositol. myo-Inositol 4-phosphate + H2O <=> myo-Inositol + Orthophosphate (R01186, EC 3.1.3.25). Catalysed by myo-inositol-1(or 4)-monophosphatase: BADO_0561.
- 3,4-Dihydroxymandelaldehyde <=> 3,4-Dihydroxyphenylethyleneglycol. 3,4-Dihydroxyphenylethyleneglycol + NAD+ <=> 3,4-Dihydroxymandelaldehyde + NADH + H+ (R04880, EC 1.1.1.1). Catalysed by acetaldehyde dehydrogenase / alcohol dehydrogenase: BADO_0326.
- D-Galactose <=> D-Tagatose (R13545, EC 5.3.1.4). Catalysed by L-arabinose isomerase: BADO_1621.
- UDP-L-arabinose <=> UDP-L-arabinofuranose (R09009, EC 5.4.99.9). Catalysed by UDP-galactopyranose mutase: BADO_0167.
- Lactose <=> alpha-D-Glucose + D-Galactose. Lactose + H2O <=> alpha-D-Glucose + D-Galactose (R01678, EC 3.2.1.23). Catalysed by beta-galactosidase: BADO_1688, BADO_1714.
- Raffinose <=> Sucrose. Raffinose + H2O <=> D-Galactose + Sucrose (R01103, EC 3.2.1.22). Catalysed by alpha-galactosidase: BADO_0439, BADO_1484, BADO_1682.
- Raffinose <=> Melibiose. Raffinose + H2O <=> Melibiose + D-Fructose (R02410, EC 3.2.1.26). Catalysed by beta-fructofuranosidase: BADO_1283, BADO_1401.
- Melibiose <=> D-Glucose. Melibiose + H2O <=> D-Galactose + D-Glucose (R01101, EC 3.2.1.22). Catalysed by alpha-galactosidase: BADO_0439, BADO_1484, BADO_1682.
- Stachyose <=> D-Gal alpha 1->6D-Gal alpha 1->6D-Glucose. Stachyose + H2O <=> D-Gal alpha 1->6D-Gal alpha 1->6D-Glucose + D-Fructose (R03635, EC 3.2.1.26). Catalysed by beta-fructofuranosidase: BADO_1283, BADO_1401.
- D-Gal alpha 1->6D-Gal alpha 1->6D-Glucose <=> D-Galactose. D-Gal alpha 1->6D-Gal alpha 1->6D-Glucose + H2O <=> D-Galactose + Melibiose (R05549, EC 3.2.1.22). Catalysed by alpha-galactosidase: BADO_0439, BADO_1484, BADO_1682.
- Raffinose <=> Stachyose. Stachyose + H2O <=> Raffinose + D-Galactose (R03634, EC 3.2.1.22). Catalysed by alpha-galactosidase: BADO_0439, BADO_1484, BADO_1682.
- sn-Glycerol 3-phosphate <=> Glycerol. sn-Glycerol 3-phosphate + H2O <=> Glycerol + Orthophosphate (R00841, EC 3.1.3.21). Catalysed by glycerol-1-phosphatase: BADO_0977.
- sn-Glycerol 3-phosphate <=> Glycerone phosphate. sn-Glycerol 3-phosphate + NAD+ <=> Glycerone phosphate + NADH + H+ (R00842, EC 1.1.1.94). Catalysed by glycerol-3-phosphate dehydrogenase (NAD(P)+): BADO_0193.
- sn-Glycerol 3-phosphate <=> Glycerone phosphate. sn-Glycerol 3-phosphate + NADP+ <=> Glycerone phosphate + NADPH + H+ (R00844, EC 1.1.1.94). Catalysed by glycerol-3-phosphate dehydrogenase (NAD(P)+): BADO_0193.
- N-Acetyl-D-glucosamine 6-phosphate <=> D-Glucosamine 6-phosphate. N-Acetyl-D-glucosamine 6-phosphate + H2O <=> D-Glucosamine 6-phosphate + Acetate (R02059, EC 3.5.1.25). Catalysed by N-acetylglucosamine-6-phosphate deacetylase: BADO_1708.
- Ethylene glycol <=> Glycolaldehyde. Ethylene glycol + NAD+ <=> Glycolaldehyde + NADH + H+ (R01781, EC 1.1.1.77). Catalysed by lactaldehyde reductase: BADO_0408.
- Taurocholate <=> Cholic acid. Taurocholate + H2O <=> Cholic acid + Taurine (R02797, EC 3.5.1.24). Catalysed by choloylglycine hydrolase: BADO_0911.
- Glycocholate <=> Cholic acid. Glycocholate + H2O <=> Cholic acid + Glycine (R05835, EC 3.5.1.24). Catalysed by choloylglycine hydrolase: BADO_0911.
- Lactosylceramide <=> Globotriaosylceramide. H2O + Globotriaosylceramide <=> D-Galactose + Lactosylceramide (R05961, EC 3.2.1.22). Catalysed by alpha-galactosidase: BADO_0439, BADO_1484, BADO_1682.
- CDP-diacylglycerol <=> Phosphatidylglycerophosphate. CDP-diacylglycerol + sn-Glycerol 3-phosphate <=> CMP + Phosphatidylglycerophosphate (R01801, EC 2.7.8.5). Catalysed by CDP-diacylglycerol---glycerol-3-phosphate 3-phosphatidyltransferase: BADO_1080.
- CDP-diacylglycerol + Phosphatidylglycerol <=> Cardiolipin. Phosphatidylglycerol + CDP-diacylglycerol <=> Cardiolipin + CMP (R02030, EC 2.7.8.41). Catalysed by cardiolipin synthase (CMP-forming): BADO_0845.
- D-Glucose 6-phosphate <=> D-Fructose 6-phosphate (R00771, EC 5.3.1.9). Catalysed by glucose-6-phosphate isomerase: BADO_0240.
- D-Glucose 6-phosphate <=> 1D-myo-Inositol 3-phosphate (R07324, EC 5.5.1.4). Catalysed by myo-inositol-1-phosphate synthase: BADO_0166.
- Lactosylceramide <=> Glucosylceramide. Lactosylceramide + H2O <=> Glucosylceramide + D-Galactose (R03355, EC 3.2.1.23). Catalysed by beta-galactosidase: BADO_1688, BADO_1714.
- Cys-Gly <=> Glycine + L-Cysteine. Cys-Gly + H2O <=> L-Cysteine + Glycine (R00899, EC 3.4.11.2). Catalysed by aminopeptidase N: BADO_1430.
- R-S-Cysteinylglycine <=> S-Substituted L-cysteine. R-S-Cysteinylglycine + H2O <=> S-Substituted L-cysteine + Glycine (R04951, EC 3.4.11.2). Catalysed by aminopeptidase N: BADO_1430.
- L-Asparagine <=> L-Aspartate. L-Asparagine + H2O <=> L-Aspartate + Ammonia (R00485, EC 3.5.1.1). Catalysed by L-asparaginase: BADO_0046; L-asparaginase / beta-aspartyl-peptidase: BADO_1325.
- L-Asparagine <=> L-Aspartate. ATP + L-Aspartate + L-Glutamine + H2O <=> AMP + Diphosphate + L-Asparagine + L-Glutamate (R00578, EC 6.3.5.4). Catalysed by asparagine synthase (glutamine-hydrolysing): BADO_1128.
- ITP <=> IMP. ITP + H2O <=> IMP + Diphosphate (R00720, EC 3.6.1.66). Catalysed by XTP/dITP diphosphohydrolase: BADO_0238.
- Ethanol <=> Acetaldehyde. Ethanol + NAD+ <=> Acetaldehyde + NADH + H+ (R00754, EC 1.1.1.1). Catalysed by acetaldehyde dehydrogenase / alcohol dehydrogenase: BADO_0326.
- D-Ribose <=> D-Ribose 5-phosphate. ATP + D-Ribose <=> ADP + D-Ribose 5-phosphate (R01051, EC 2.7.1.15). Catalysed by ribokinase: BADO_1533.
- ADP-ribose <=> D-Ribose 5-phosphate. ADP-ribose + H2O <=> AMP + D-Ribose 5-phosphate (R01054, EC 3.6.1.13, 3.6.1.-). Catalysed by ADP-ribose diphosphatase: BADO_0726.
- Butanal <=> Butanoyl-CoA. Butanal + CoA + NAD+ <=> Butanoyl-CoA + NADH + H+ (R01172, EC 1.2.1.10). Catalysed by acetaldehyde dehydrogenase / alcohol dehydrogenase: BADO_0326.
- O-Acetyl-L-homoserine <=> L-Homocysteine. O-Acetyl-L-homoserine + Hydrogen sulfide <=> L-Homocysteine + Acetate (R01287, EC 2.5.1.49). Catalysed by O-acetylhomoserine (thiol)-lyase: BADO_0426, BADO_0611.
- 1,4-beta-D-Xylan <=> D-Xylose. D-Xylose + 1,4-beta-D-Xylan <=> 1,4-beta-D-Xylan + H2O (R01433, EC 3.2.1.37). Catalysed by xylan 1,4-beta-xylosidase: BADO_0428, BADO_0433.
- D-Xylose <=> D-Xylulose (R01432, EC 5.3.1.5). Catalysed by xylose isomerase: BADO_0427.
- O-Acetyl-L-homoserine <=> L-Homoserine. Acetyl-CoA + L-Homoserine <=> CoA + O-Acetyl-L-homoserine (R01776, EC 2.3.1.31). Catalysed by homoserine O-succinyltransferase/O-acetyltransferase: BADO_1597.
- O-Acetyl-L-homoserine <=> L-Homocysteine. O-Acetyl-L-homoserine + Thiosulfate + Thioredoxin + H+ <=> L-Homocysteine + Sulfite + Thioredoxin disulfide + Acetate (R02026). Catalysed by cystathionine gamma-synthase: BADO_0503; O-acetylhomoserine (thiol)-lyase: BADO_0426, BADO_0611.
- Propane-1,2-diol <=> (S)-Lactaldehyde. Propane-1,2-diol + NAD+ <=> (S)-Lactaldehyde + NADH + H+ (R02257, EC 1.1.1.77). Catalysed by lactaldehyde reductase: BADO_0408.
- Nicotinamide D-ribonucleotide <=> NAD+. NAD+ + H2O <=> AMP + Nicotinamide D-ribonucleotide (R00103, EC 3.6.1.22). Catalysed by NAD+ diphosphatase: BADO_1381.
- Nicotinamide D-ribonucleotide <=> NAD+. ATP + Nicotinamide D-ribonucleotide <=> Diphosphate + NAD+ (R00137, EC 2.7.7.18). Catalysed by nicotinate-nucleotide adenylyltransferase: BADO_0947.
- Nicotinamide D-ribonucleotide <=> Nicotinate D-ribonucleotide. Nicotinamide D-ribonucleotide + H2O <=> Nicotinate D-ribonucleotide + Ammonia (R02322, EC 3.5.1.42). Catalysed by nicotinamide-nucleotide amidase: BADO_1079.
- (R)-S-Lactoylglutathione <=> Methylglyoxal. (R)-S-Lactoylglutathione <=> Glutathione + Methylglyoxal (R02530, EC 4.4.1.5). Catalysed by lactoylglutathione lyase: BADO_0321.
- beta-D-Fructose 6-phosphate <=> alpha-D-Glucose 6-phosphate. alpha-D-Glucose 6-phosphate <=> beta-D-Fructose 6-phosphate (R02740, EC 5.3.1.9). Catalysed by glucose-6-phosphate isomerase: BADO_0240.
- 2-Deoxy-D-ribose 5-phosphate <=> Deoxyribose. 2-Deoxy-D-ribose 5-phosphate + ADP <=> Deoxyribose + ATP (R02750, EC 2.7.1.15). Catalysed by ribokinase: BADO_1533.
- UDP-N-acetylmuramoyl-L-alanine <=> UDP-N-acetylmuramoyl-L-alanyl-D-glutamate. ATP + UDP-N-acetylmuramoyl-L-alanine + D-Glutamate <=> ADP + Orthophosphate + UDP-N-acetylmuramoyl-L-alanyl-D-glutamate (R02783, EC 6.3.2.9). Catalysed by UDP-N-acetylmuramoylalanine--D-glutamate ligase: BADO_1153.
- UDP-N-acetylmuramoyl-L-alanyl-gamma-D-glutamyl-L-lysine <=> UDPMurNAc(oyl-L-Ala-D-gamma-Glu-L-Lys-D-Ala-D-Ala). ATP + UDP-N-acetylmuramoyl-L-alanyl-gamma-D-glutamyl-L-lysine + D-Alanyl-D-alanine <=> ADP + Orthophosphate + UDPMurNAc(oyl-L-Ala-D-gamma-Glu-L-Lys-D-Ala-D-Ala) (R04573, EC 6.3.2.10). Catalysed by UDP-N-acetylmuramoyl-tripeptide--D-alanyl-D-alanine ligase: BADO_1155.
- UDPMurNAc(oyl-L-Ala-D-gamma-Glu-L-Lys-D-Ala-D-Ala) <=> MurAc(oyl-L-Ala-D-gamma-Glu-L-Lys-D-Ala-D-Ala)-diphospho-undecaprenol. UDPMurNAc(oyl-L-Ala-D-gamma-Glu-L-Lys-D-Ala-D-Ala) + di-trans,poly-cis-Undecaprenyl phosphate <=> UMP + MurAc(oyl-L-Ala-D-gamma-Glu-L-Lys-D-Ala-D-Ala)-diphospho-undecaprenol (R05629, EC 2.7.8.13). Catalysed by phospho-N-acetylmuramoyl-pentapeptide-transferase: BADO_1154.
- MurAc(oyl-L-Ala-D-gamma-Glu-L-Lys-D-Ala-D-Ala)-diphospho-undecaprenol <=> Undecaprenyl-diphospho-N-acetylmuramoyl-(N-acetylglucosamine)-L-alanyl-gamma-D-glutamyl-L-lysyl-D-alanyl-D-alanine. MurAc(oyl-L-Ala-D-gamma-Glu-L-Lys-D-Ala-D-Ala)-diphospho-undecaprenol + UDP-N-acetyl-alpha-D-glucosamine <=> Undecaprenyl-diphospho-N-acetylmuramoyl-(N-acetylglucosamine)-L-alanyl-gamma-D-glutamyl-L-lysyl-D-alanyl-D-alanine + UDP (R05662, EC 2.4.1.227). Catalysed by UDP-N-acetylglucosamine--N-acetylmuramyl-(pentapeptide) pyrophosphoryl-undecaprenol N-acetylglucosamine transferase: BADO_1151.
- Undecaprenyl-diphospho-N-acetylmuramoyl-(N-acetylglucosamine)-L-alanyl-gamma-D-glutamyl-L-lysyl-D-alanyl-D-alanine <=> Undecaprenyl-diphospho-N-acetylmuramoyl-(N-acetylglucosamine)-L-alanyl-D-isoglutaminyl-L-lysyl-D-alanyl-D-alanine. ATP + Undecaprenyl-diphospho-N-acetylmuramoyl-(N-acetylglucosamine)-L-alanyl-gamma-D-glutamyl-L-lysyl-D-alanyl-D-alanine + Ammonia <=> ADP + Orthophosphate + Undecaprenyl-diphospho-N-acetylmuramoyl-(N-acetylglucosamine)-L-alanyl-D-isoglutaminyl-L-lysyl-D-alanyl-D-alanine (R05030, EC 6.3.5.13). Catalysed by lipid II isoglutaminyl synthase (glutamine-hydrolysing): BADO_0129; lipid II isoglutaminyl synthase (glutamine-hydrolysing): BADO_0128.
- XTP <=> Xanthosine 5'-phosphate. XTP + H2O <=> Xanthosine 5'-phosphate + Diphosphate (R02720, EC 3.6.1.66). Catalysed by XTP/dITP diphosphohydrolase: BADO_0238.
- Pantetheine <=> Pantetheine 4'-phosphate. ATP + Pantetheine <=> ADP + Pantetheine 4'-phosphate (R02971, EC 2.7.1.33). Catalysed by type III pantothenate kinase: BADO_0494.
- Reduced coenzyme F420 <=> Coenzyme F420. Coenzyme F420 + Hydrogen <=> Reduced coenzyme F420 (R03025, EC 1.12.98.1). Catalysed by coenzyme F420 hydrogenase subunit beta: BADO_1646.
- 3-Mercaptolactate <=> Mercaptopyruvate. 3-Mercaptolactate + NAD+ <=> Mercaptopyruvate + NADH + H+ (R03104, EC 1.1.1.27). Catalysed by L-lactate dehydrogenase: BADO_1167.
- UDP-N-acetylmuramoyl-L-alanine <=> UDP-N-acetylmuramate. ATP + UDP-N-acetylmuramate + L-Alanine <=> ADP + Orthophosphate + UDP-N-acetylmuramoyl-L-alanine (R03193, EC 6.3.2.8). Catalysed by UDP-N-acetylmuramate--alanine ligase: BADO_1150.
- O-Acetyl-L-homoserine <=> L-Cystathionine. O-Acetyl-L-homoserine + L-Cysteine <=> L-Cystathionine + Acetate (R03217, EC 2.5.1.48). Catalysed by cystathionine gamma-synthase: BADO_0503.
- 2-Carboxy-2,5-dihydro-5-oxofuran-2-acetate <=> 2-Oxo-2,3-dihydrofuran-5-acetate. 2-Carboxy-2,5-dihydro-5-oxofuran-2-acetate <=> 2-Oxo-2,3-dihydrofuran-5-acetate + CO2 (R03470, EC 4.1.1.44). Catalysed by 4-carboxymuconolactone decarboxylase: BADO_0909.
- Carbamate <=> Carbamoyl phosphate. ATP + Carbamate <=> ADP + Carbamoyl phosphate (R01395, EC 6.3.5.5). Catalysed by carbamoyl-phosphate synthase large subunit: BADO_0549; carbamoyl-phosphate synthase small subunit: BADO_0548.
- L-Selenocysteine <=> L-Alanine + Hydrogen selenide. L-Selenocysteine + Reduced acceptor <=> Hydrogen selenide + L-Alanine + Acceptor (R03599, EC 4.4.1.16). Catalysed by cysteine desulfurase / selenocysteine lyase: BADO_0759.
- Glutaminyl-tRNA <=> L-Glutamyl-tRNA(Gln). Glutaminyl-tRNA + L-Glutamate + Orthophosphate + ADP <=> L-Glutamyl-tRNA(Gln) + L-Glutamine + ATP + H2O (R03905, EC 6.3.5.7). Catalysed by aspartyl-tRNA(Asn)/glutamyl-tRNA(Gln) amidotransferase subunit A: BADO_1556; aspartyl-tRNA(Asn)/glutamyl-tRNA(Gln) amidotransferase subunit B: BADO_1557; aspartyl-tRNA(Asn)/glutamyl-tRNA(Gln) amidotransferase subunit C: BADO_1555.
- alpha-D-Galactosyl-(1->4)-beta-D-galactosyl-(1->4)-beta-D-glucosyl-(1<->1)-ceramide <=> Lactosylceramide. alpha-D-Galactosyl-(1->4)-beta-D-galactosyl-(1->4)-beta-D-glucosyl-(1<->1)-ceramide + H2O <=> D-Galactose + Lactosylceramide (R03618, EC 3.2.1.22). Catalysed by alpha-galactosidase: BADO_0439, BADO_1484, BADO_1682.
- L-Selenocysteine <=> L-Selenocystathionine. O-Phosphorylhomoserine + L-Selenocysteine <=> L-Selenocystathionine + Orthophosphate (R04944, EC 2.5.1.48). Catalysed by cystathionine gamma-synthase: BADO_0503.
- L-Selenocystathionine <=> Selenohomocysteine. L-Selenocystathionine + H2O <=> Selenohomocysteine + Ammonia + Pyruvate (R04941, EC 4.4.1.13). Catalysed by cysteine-S-conjugate beta-lyase: BADO_0519; cysteine-S-conjugate beta-lyase: BADO_0679, BADO_1322.
- Selenohomocysteine <=> L-Selenomethionine. Selenohomocysteine + 5-Methyltetrahydropteroyltri-L-glutamate <=> L-Selenomethionine + Tetrahydropteroyltri-L-glutamate (R09365, EC 2.1.1.14). Catalysed by 5-methyltetrahydropteroyltriglutamate--homocysteine methyltransferase: BADO_0804.
- L-Selenomethionine <=> Selenomethionyl-tRNA(Met). ATP + L-Selenomethionine + tRNA(Met) <=> AMP + Diphosphate + Selenomethionyl-tRNA(Met) (R04773, EC 6.1.1.10). Catalysed by methionyl-tRNA synthetase: BADO_1477.
- L-Selenocysteine <=> L-Selenocystathionine. O-Succinyl-L-homoserine + L-Selenocysteine <=> L-Selenocystathionine + Succinate (R04946, EC 2.5.1.48). Catalysed by cystathionine gamma-synthase: BADO_0503.
- trans-3-Chloroallyl aldehyde <=> trans-3-Chloro-2-propene-1-ol. trans-3-Chloro-2-propene-1-ol + NAD+ <=> trans-3-Chloroallyl aldehyde + NADH + H+ (R05233, EC 1.1.1.1). Catalysed by acetaldehyde dehydrogenase / alcohol dehydrogenase: BADO_0326.
- cis-3-Chloroallyl aldehyde <=> cis-3-Chloro-2-propene-1-ol. cis-3-Chloro-2-propene-1-ol + NAD+ <=> cis-3-Chloroallyl aldehyde + NADH + H+ (R05234, EC 1.1.1.1). Catalysed by acetaldehyde dehydrogenase / alcohol dehydrogenase: BADO_0326.
- L-Allothreonine <=> Glycine. L-Allothreonine <=> Glycine + Acetaldehyde (R06171, EC 4.1.2.48). Catalysed by threonine aldolase: BADO_0540.
- (R)-Lipoate <=> Lipoyl-AMP. ATP + (R)-Lipoate <=> Diphosphate + Lipoyl-AMP (R07770, EC 6.3.1.20). Catalysed by lipoate---protein ligase: BADO_1388.
- Linamarin <=> Acetone cyanohydrin. Linamarin + H2O <=> Acetone cyanohydrin + beta-D-Glucose (R10040, EC 3.2.1.21). Catalysed by beta-glucosidase: BADO_1340, BADO_1344, BADO_1705, BADO_1725; beta-glucosidase: BADO_0074, BADO_1720.
- (S)-2-Aminobutanoate <=> 2-Oxobutanoate. (S)-2-Aminobutanoate + 2-Oxoglutarate <=> 2-Oxobutanoate + L-Glutamate (R10991, EC 2.6.1.42). Catalysed by branched-chain amino acid aminotransferase: BADO_0791.
- (S)-2-Aminobutanoate <=> gamma-L-Glutamyl-L-2-aminobutyrate. ATP + L-Glutamate + (S)-2-Aminobutanoate <=> ADP + Orthophosphate + gamma-L-Glutamyl-L-2-aminobutyrate (R10993, EC 6.3.2.2). Catalysed by glutamate---cysteine ligase: BADO_1652.
- (R)-Lipoate <=> Enzyme N6-(lipoyl)lysine. ATP + (R)-Lipoate + [Lipoyl-carrier protein]-L-lysine <=> Protein N6-(lipoyl)lysine + AMP + Diphosphate (R11143, EC 6.3.1.20). Catalysed by lipoate---protein ligase: BADO_1388.
- Isomaltose <=> D-Glucose. Isomaltose + H2O <=> alpha-D-Glucose + D-Glucose (R01718, EC 3.2.1.10). Catalysed by oligo-1,6-glucosidase: BADO_1677.
- (R)-Lipoate <=> Lipoylprotein. ATP + (R)-Lipoate + Glycine cleavage system H <=> Lipoylprotein + AMP + Diphosphate (R12433, EC 6.3.1.20). Catalysed by lipoate---protein ligase: BADO_1388.
- Dihydrolipoate <=> Dihydrolipoyl-AMP. ATP + Dihydrolipoate <=> Dihydrolipoyl-AMP + Diphosphate (R12434). Catalysed by lipoate---protein ligase: BADO_1388.
- Daidzin <=> Daidzein. Daidzin + H2O <=> Daidzein + beta-D-Glucose (R13051, EC 3.2.1.21). Catalysed by beta-glucosidase: BADO_1340, BADO_1344, BADO_1705, BADO_1725; beta-glucosidase: BADO_0074, BADO_1720.

## Other genes on the map
- BADO_1598: F0F1 ATP synthase subunit A [K02108]
- BADO_1600: F0F1 ATP synthase subunit B [K02109]
- BADO_1599: ATP synthase C chain [K02110]
- BADO_1602: F0F1 ATP synthase subunit alpha [K02111; EC 7.1.2.2, 7.2.2.1]
- BADO_1604: F0F1 ATP synthase subunit beta [K02112; EC 7.1.2.2, 7.2.2.1]
- BADO_1601: F0F1 ATP synthase subunit delta [K02113]
- BADO_1605: F0F1 ATP synthase subunit epsilon [K02114]
- BADO_1603: F0F1 ATP synthase subunit gamma [K02115]
- BADO_1157: peptidoglycan synthetase [K03587; EC 3.4.16.4]
- BADO_0030: penicillin binding protein transpeptidase [K05364]
- BADO_0412: D-alanyl-D-alanine carboxypeptidase/D-alanyl-D-alanine-endopeptidase [K07259; EC 3.4.16.4, 3.4.21.-]
- BADO_0084: N-acylglucosamine 2-epimerase [K18479; EC 5.3.1.31]

## Modules complete in this genome
- Valine/isoleucine biosynthesis, pyruvate => valine / 2-oxobutanoate => isoleucine (M00019)
- Serine biosynthesis, glycerate-3P => serine (M00020)
- Ornithine biosynthesis, glutamate => ornithine (M00028)
- De novo purine biosynthesis, PRPP + glutamine => IMP (M00048)
- De novo pyrimidine biosynthesis, glutamine (+ PRPP) => UMP (M00051)
- beta-Oxidation, acyl-CoA synthesis (M00086)
- C1-unit interconversion, prokaryotes (M00140)
- Citrate cycle, first carbon oxidation, oxaloacetate => 2-oxoglutarate (M00010)
- Glycolysis, core module involving three-carbon compounds (M00002)
- Pentose phosphate pathway (Pentose phosphate cycle) (M00004)
- PRPP biosynthesis, ribose-5P => PRPP (M00005)
- Pentose phosphate pathway, oxidative phase, glucose-6P => ribulose-5P (M00006)
- Pentose phosphate pathway, non-oxidative phase, fructose-6P => ribose-5P (M00007)
- Proline biosynthesis, glutamate => proline (M00015)
- Lysine biosynthesis, succinyl-DAP pathway, aspartate => lysine (M00016)
- Methionine biosynthesis, aspartate => homoserine => methionine (M00017)
- Threonine biosynthesis, aspartate => homoserine => threonine (M00018)
- Coenzyme A biosynthesis, pantothenate => CoA (M00120)
- UDP-Glc biosynthesis, Glc => UDP-Glc (M00549)
- Galactose degradation, Leloir pathway, galactose => alpha-D-glucose-1P (M00632)
- UDP-Gal biosynthesis, Gal => UDP-Gal (M00554)
- Isoleucine biosynthesis, threonine => 2-oxobutanoate => isoleucine (M00570)
- F-type ATPase, prokaryotes and chloroplasts (M00157)
- Phosphate acetyltransferase-acetate kinase pathway, acetyl-CoA => acetate (M00579)
- Leucine biosynthesis, 2-oxoisovalerate => 2-oxoisocaproate (M00432)
- Fatty acid biosynthesis, elongation (M00083)
- Arginine biosynthesis, ornithine => arginine (M00844)
- Glycogen degradation, glycogen => glucose-6P (M00855)
- dTDP-L-Rha biosynthesis, Glc-1P => dTDP-L-Rha (M00793)
- UDP-GlcNAc biosynthesis, prokaryotes, Fru-6P => UDP-GlcNAc (M00909)
- Pyridoxal phosphate biosynthesis, R5P + glyceraldehyde-3P + glutamine => pyridoxal-P (M00916)
- Thiamine salvage pathway, HMP/HET => TMP (M00899)
- UDP-MurNAc biosynthesis, Fru-6P => UDP-MurNAc (M00995)
- UDP-Galf biosynthesis, UDP-Glc => UDP-Galf (M01004)
